Pyruvate metabolism in Bordetella parapertussis (strain 12822 / ATCC BAA-587 / NCTC 13253)
Subsystem of Path2Models BMID000000141341, a genome-scale metabolic model of Bordetella parapertussis (strain 12822 / ATCC BAA-587 / NCTC 13253). It holds 44 reactions and 100 genes.
The model assigns no subsystems; reactions are grouped by the KEGG pathway of their KEGG reaction, so a group may be only a fragment of its pathway. Arrows are two-way because the pipeline did not curate directions.

1. Acetyl-CoA:acetyl-CoA C-acetyltransferase (MNXR341_i), EC 2.3.1.16, 2.3.1.9
   CoA + acetoacetyl-CoA(4-) <-> 2 acetyl-CoA(4-)  (intracellular)
   Genes: BPP0541 or BPP0608 or BPP1744 or BPP2344 or BPP2819 or BPP3146 or BPP3805 or BPP4216 or BPP4361

2. acetyl-CoA:enzyme N6-(dihydrolipoyl)lysine S-acetyltransferase (MNXR15075_i), EC 2.3.1.12
   dihydrolipoylprotein + acetyl-CoA(4-) <-> CoA + [Dihydrolipoyllysine-residue acetyltransferase] S-acetyldihydrolipoyllysine  (intracellular)
   Genes: BPP1463 or BPP1462 or BPP1464 or BPP3047 or BPP3215 or BPP3220

3. R03270 (MNXR59470_i), EC 1.2.4.1
   H(+) + [Dihydrolipoyllysine-residue acetyltransferase] S-acetyldihydrolipoyllysine + Thiamine diphosphate <-> 2-Hydroxyethyl-ThPP + Enzyme N6-(lipoyl)lysine  (intracellular)
   Genes: BPP1462 or BPP3220 or BPP1463 or BPP1464 or BPP3047 or BPP3215

4. pyruvate:thiamin diphosphate acetaldehydetransferase (decarboxylating) (MNXR59103_i), EC 1.2.4.1, 2.2.1.6, 4.1.1.1
   H(+) + H(+) + pyruvate + Thiamine diphosphate <-> CO(2) + 2-Hydroxyethyl-ThPP  (intracellular)
   Genes: BPP1462 or BPP3220 or BPP0334 or BPP0829 or BPP1210 or BPP1571 or BPP3371 or BPP3436 or BPP3437 or BPP4381 or BPP1463 or BPP1464 or BPP3047 or BPP3215

5. GTP:oxaloacetate carboxy-lyase (adding GTP;phosphoenolpyruvate-forming) (MNXR55831_i), EC 4.1.1.32
   H(+) + oxaloacetate + GTP <-> CO(2) + GDP(2-) + phosphoenolpyruvate  (intracellular)
   Genes: BPP1368 or BPP0418 or MetaCyc_BPP1368_MONOMER

6. ITP:oxaloacetate carboxy-lyase (adding ITP; phosphoenolpyruvate-forming) (MNXR57656_i), EC 4.1.1.32, 4.1.1.49
   H(+) + CO(2) + phosphoenolpyruvate + IDP <-> ITP(3-) + oxaloacetate  (intracellular)
   Genes: BPP1368 or BPP0418

7. (S)-malate:NAD+ oxidoreductase (MNXR3464_i), EC 1.1.1.299, 1.1.1.37, 1.1.1.38
   H(+) + NADH(2-) + oxaloacetate <-> NAD(+) + (S)-malate  (intracellular)
   Genes: BPP3232 or MetaCyc_BPP3232_MONOMER or MetaCyc_BPP2552_MONOMER

8. (S)-malate hydro-lyase (fumarate-forming) (MNXR2338_i), EC 4.2.1.2
   H2O + fumarate(2-) <-> (S)-malate  (intracellular)
   Genes: BPP0352 or BPP0353 or BPP3619 or BPP3646 or MetaCyc_BPP3646_MONOMER or MetaCyc_BPP3619_MONOMER

9. (S)-Malate:NADP+ oxidoreductase(oxaloacetate-decarboxylating) (MNXR3471_i), EC 1.1.1.38, 1.1.1.39, 1.1.1.40, 4.1.1.3
   CO(2) + pyruvate + NADPH <-> NADP(+) + (S)-malate  (intracellular)
   Genes: BPP0832 or BPP3221 or MetaCyc_BPP1160_MONOMER or MetaCyc_BPP3221_MONOMER or MetaCyc_BPP0832_MONOMER

10. acetyl-CoA:glyoxylate C-acetyltransferase (thioester-hydrolysing, carboxymethyl-forming) (MNXR3388_i), EC 2.3.3.9, 4.1.3.2
   H2O + acetyl-CoA(4-) + glyoxylate <-> H(+) + CoA + (S)-malate  (intracellular)
   Genes: BPP0096 or MetaCyc_BPP0096_MONOMER

11. (S)-malate:NAD+ oxidoreductase (decarboxylating) (MNXR3470_i), EC 1.1.1.38, 1.1.1.39, 1.1.1.40, 4.1.1.3
   NAD(+) + (S)-malate <-> NADH(2-) + CO(2) + pyruvate  (intracellular)
   Genes: BPP0832 or BPP3221 or MetaCyc_BPP3221_MONOMER

12. phosphate:oxaloacetate carboxy-lyase (adding phosphate;phosphoenolpyruvate-forming) (MNXR4381_i), EC 4.1.1.31
   H(+) + oxaloacetate + phosphate <-> CO(2) + H2O + phosphoenolpyruvate  (intracellular)
   Genes: BPP0418 or BPP1368

13. pyruvate:ubiquinone oxidoreductase (MNXR35807_i), EC 1.2.5.1
   H2O + pyruvate + Ubiquinone <-> CO(2) + acetate + Ubiquinol  (intracellular)
   Genes: BPP2652

14. Acetaldehyde:NAD+ oxidoreductase (MNXR657_i), EC 1.17.1.4, 1.2.1.18, 1.2.1.19, 1.2.1.21, 1.2.1.22, 1.2.1.24, 1.2.1.28, 1.2.1.3, 1.2.1.31, 1.2.1.32, 1.2.1.36, 1.2.1.39, 1.2.1.41, 1.2.1.46, 1.2.1.47, 1.2.1.48, 1.2.1.5, 1.2.1.69, 1.2.1.8, 1.5.1.12
   H2O + acetaldehyde + NAD(+) <-> 2 H(+) + NADH(2-) + acetate  (intracellular)
   Genes: BPP0670 or BPP1323 or BPP2166 or BPP4173 or BPP4379 or MetaCyc_BPP1323_MONOMER or MetaCyc_BPP1569_MONOMER or MetaCyc_BPP4173_MONOMER

15. ATP:acetate phosphotransferase (MNXR390_i), EC 2.7.2.1, 2.7.2.15
   acetyl phosphate(2-) + ADP <-> acetate + ATP  (intracellular)
   Genes: BPP1168 or MetaCyc_BPP1168_MONOMER

16. ATP:acetate adenylyltransferase (MNXR56306_i), EC 6.2.1.1
   H(+) + acetate + ATP <-> diphosphate(3-) + acetyl AMP  (intracellular)
   Genes: BPP0609 or BPP0944 or BPP3243 or BPP3274

17. acetyl adenylate:CoA acetyltransferase (MNXR56276_i), EC 6.2.1.1
   H(+) + AMP + acetyl-CoA(4-) <-> CoA + acetyl AMP  (intracellular)
   Genes: BPP0609 or BPP0944 or BPP3243 or BPP3274

18. diphosphate:acetate phosphotransferase (MNXR8294_i), EC 2.7.2.12
   acetyl phosphate(2-) + phosphate <-> diphosphate(3-) + acetate  (intracellular)
   Genes: BPP1168

19. Acetaldehyde:NADP+ oxidoreductase (MNXR658_i), EC 1.2.1.3, 1.2.1.4, 1.2.1.5
   H2O + NADP(+) + acetaldehyde <-> 2 H(+) + acetate + NADPH  (intracellular)
   Genes: BPP0670 or BPP1323 or BPP2166 or BPP4173 or BPP4379

20. Acetyl phosphate phosphohydrolase (MNXR461_i), EC 3.6.1.7
   H2O + acetyl phosphate(2-) <-> H(+) + acetate + phosphate  (intracellular)
   Genes: BPP4395

21. Acetate:CoA ligase (ADP-forming) (MNXR9724_i), EC 6.2.1.13
   CoA + acetate + ATP <-> acetyl-CoA(4-) + ADP + phosphate  (intracellular)
   Genes: BPP0609 or BPP0944 or BPP3243 or BPP3274 or MetaCyc_BPP0944_MONOMER or MetaCyc_BPP2178_MONOMER or MetaCyc_BPP4220_MONOMER or MetaCyc_BPP0340_MONOMER or MetaCyc_BPP0649_MONOMER or MetaCyc_BPP0660_MONOMER

22. acetyl-CoA:3-methyl-2-oxobutanoate C-acetyltransferase (thioester-hydrolysing, carboxymethyl-forming) (MNXR3135_i), EC 2.3.3.13, 4.1.3.12
   H2O + acetyl-CoA(4-) + 3-methyl-2-oxobutanoate <-> H(+) + CoA + (2S)-2-isopropylmalate(2-)  (intracellular)
   Genes: BPP0427 or BPP4338 or MetaCyc_BPP4338_MONOMER or MetaCyc_BPP0427_MONOMER

23. acetyl-CoA:phosphate acetyltransferase (MNXR4502_i), EC 2.3.1.8
   CoA + acetyl phosphate(2-) <-> acetyl-CoA(4-) + phosphate  (intracellular)
   Genes: BPP1169 or MetaCyc_BPP1169_MONOMER

24. Acetyl-CoA:carbon-dioxide ligase (ADP-forming) (MNXR358_i), EC 6.4.1.2
   H(+) + malonyl-CoA(5-) + ADP + phosphate <-> acetyl-CoA(4-) + ATP + bicarbonate  (intracellular)
   Genes: BPP2169 or BPP2175 or BPP2285 or BPP3321 or BPP3916 or BPP3917

25. Pyruvate:carbon-dioxide ligase (ADP-forming) (MNXR4112_i), EC 6.4.1.1
   pyruvate + ATP + bicarbonate <-> H(+) + oxaloacetate + ADP + phosphate  (intracellular)
   Genes: BPP0604 or MetaCyc_BPP0604_MONOMER

26. (S)-Lactate:oxaloacetate oxidoreductase (MNXR6946_i), EC 1.1.99.7
   pyruvate + (S)-malate <-> (S)-lactate + oxaloacetate  (intracellular)
   Genes: BPP2925 or BPP4051 or BPP4394

27. (S)-Lactate:NAD+ oxidoreductase (MNXR3215_i), EC 1.1.1.27
   H(+) + NADH(2-) + pyruvate <-> (S)-lactate + NAD(+)  (intracellular)
   Genes: BPP4051 or BPP2925 or BPP4394 or MetaCyc_BPP4051_MONOMER

28. (S)-Lactate:ferricytochrome-c 2-oxidoreductase (MNXR3190_i), EC 1.1.2.3
   2 H(+) + pyruvate + 2 ferrocytochrome c <-> (S)-lactate + 2 ferricytochrome c  (intracellular)
   Genes: BPP2925 or BPP4394 or BPP4051

29. (R)-Lactate:ferricytochrome-c 2-oxidoreductase (MNXR1397_i), EC 1.1.2.4
   2 H(+) + pyruvate + 2 ferrocytochrome c <-> 2 ferricytochrome c + (R)-lactate  (intracellular)
   Genes: BPP2490

30. (R)-S-Lactoylglutathione hydrolase (MNXR2772_i), EC 3.1.2.6
   H(+) + (R)-lactate + glutathione <-> (R)-S-lactoylglutathionate(1-) + H2O  (intracellular)
   Genes: BPP3836 or MetaCyc_BPP3836_MONOMER

31. (R)-S-Lactoylglutathione methylglyoxal-lyase (isomerizing) (MNXR3231_i), EC 4.4.1.5
   methylglyoxal + glutathione <-> (R)-S-lactoylglutathionate(1-)  (intracellular)
   Genes: BPP3659 or MetaCyc_BPP3659_MONOMER

32. (R)-Lactate:NAD+ oxidoreductase (MNXR3212_i), EC 1.1.1.28
   H(+) + NADH(2-) + pyruvate <-> (R)-lactate + NAD(+)  (intracellular)

33. enzyme N6-(dihydrolipoyl)lysine:NAD+ oxidoreductase (MNXR60456_i), EC 1.8.1.4
   H(+) + NADH(2-) + Enzyme N6-(lipoyl)lysine <-> dihydrolipoylprotein + NAD(+)  (intracellular)
   Genes: BPP1464 or BPP3047 or BPP3215 or BPP3216 or BPP3217 or BPP1462 or BPP1463 or BPP3220

34. (R)-Lactaldehyde:NAD+ oxidoreductase (MNXR646_i), EC 1.1.1.21, 1.1.1.78, 1.1.1.79
   H(+) + NADH(2-) + methylglyoxal <-> NAD(+) + (R)-lactaldehyde  (intracellular)
   Genes: BPP2425

35. acetaldehyde:NAD+ oxidoreductase (CoA-acetylating) (MNXR353_i), EC 1.2.1.10
   H(+) + NADH(2-) + acetyl-CoA(4-) <-> CoA + acetaldehyde + NAD(+)  (intracellular)

36. ATP:oxaloacetate carboxy-lyase (transphosphorylating;phosphoenolpyruvate-forming) (MNXR4383_i), EC 4.1.1.49
   CO(2) + ADP + phosphoenolpyruvate <-> ATP + oxaloacetate  (intracellular)
   Genes: BPP0418 or BPP1368

37. oxaloacetate carboxy-lyase (pyruvate-forming) (MNXR3932_i), EC 1.1.1.38, 1.1.1.40, 4.1.1.-, 4.1.1.3
   H(+) + oxaloacetate <-> CO(2) + pyruvate  (intracellular)
   Genes: BPP0604

38. pyruvate:ferredoxin 2-oxidoreductase (CoA-acetylating) (MNXR56605_i), EC 1.2.7.-, 1.2.7.1
   H(+) + CO(2) + reduced ferredoxin + acetyl-CoA(4-) <-> CoA + oxidized ferredoxin + pyruvate  (intracellular)
   Genes: BPP1462 or BPP1463 or BPP1464 or BPP3047 or BPP3215 or BPP3220

39. ATP:pyruvate 2-O-phosphotransferase (MNXR4545_i), EC 2.7.1.40
   pyruvate + ATP <-> H(+) + ADP + phosphoenolpyruvate  (intracellular)
   Genes: BPP3663 or BPP2858 or BPP1544 or MetaCyc_BPP3663_MONOMER

40. ATP:pyruvate,water phosphotransferase (MNXR4414_i), EC 2.7.9.2
   H2O + pyruvate + ATP <-> 2 H(+) + AMP + phosphoenolpyruvate + phosphate  (intracellular)
   Genes: BPP1544 or BPP3663 or MetaCyc_BPP1544_MONOMER

41. NTP:pyruvate O2-phosphotransferase (MNXR15015_i), EC 2.7.1.40
   pyruvate + ribonucleoside triphosphate <-> ribonucleoside diphosphate + phosphoenolpyruvate  (intracellular)
   Genes: BPP3663 or BPP1544

42. Acetyl-CoA:formate C-acetyltransferase (MNXR4175_i), EC 1.97.1.4, 2.3.1.54
   CoA + pyruvate <-> acetyl-CoA(4-) + formate  (intracellular)
   Genes: BPP1462 or BPP1463 or BPP1464 or BPP3047 or BPP3215 or BPP3220

43. (S)-malate:NADP+ oxidoreductase (MNXR3468_i), EC 1.1.1.299, 1.1.1.82
   H(+) + oxaloacetate + NADPH <-> NADP(+) + (S)-malate  (intracellular)
   Genes: BPP3232

44. Succinate:ubiquinone oxidoreductase (MNXR35686_i), EC 1.3.5.1
   succinate(2-) + Ubiquinone <-> Ubiquinol + fumarate(2-)  (intracellular)
   Genes: BPP1131 or BPP3227 or BPP3228 or BPP3229 or BPP3230